Citric acid cycle in Helicobacter pylori Hp H 4
Subsystem of AGORA2 Helicobacter pylori Hp H 4, a genome-scale metabolic model of Helicobacter pylori Hp H 4, version 2.01. It holds 15 reactions and 17 genes.
Reactions are grouped by the subsystem they have in other AGORA2 strains.

- Citrate ⇌ cis-Aconitate + H2O in the cytoplasm. aconitase (half-reaction A, Citrate hydro-lyase) (EC 4.2.1.3), encoded by DV46_RS05875. MetaNetX MNXR443.
- cis-Aconitate + H2O ⇌ Isocitrate in the cytoplasm. aconitase (half-reaction B, Isocitrate hydro-lyase) (EC 4.2.1.3), encoded by DV46_RS05875. MetaNetX MNXR30609.
- Isocitrate + NADP+ → 2-Oxoglutarate + CO2 + NADPH in the cytoplasm. Isocitrate Dehydrogenase (NADP) (EC 1.1.1.42), encoded by 992060.3.113_7.peg.
- CO2 + Reduced ferredoxin + Succinyl-CoA ⇌ 2-Oxoglutarate + CoA + Oxidized ferredoxin + H+ in the cytoplasm. 2-oxoglutarate synthase (rev) (EC 1.2.7.3), encoded by 992060.3.961_17.peg or 992060.3.962_15.peg or 992060.3.963_14.peg or 992060.3.964_16.peg. MetaNetX MNXR84838.
- Citrate + CoA + H+ ⇌ Acetyl-CoA + H2O + Oxaloacetate in the cytoplasm. Oxaloacetate synthase, reversible (EC 2.3.3.1, 2.3.3.3, 4.1.3.7), encoded by 992060.3.112.peg. MetaNetX MNXR1298.
- FAD + L-malate ⇌ FADH2 + Oxaloacetate in the cytoplasm. (S)-Malate:FAD oxidoreductase (EC 1.1.5.4), encoded by WP_000061435.1 or DV46_RS03185. MetaNetX MNXR82305.
- ITP(3-) + Oxaloacetate → CO2 + IDP(3-) + Phosphoenolpyruvate in the cytoplasm. ITP oxaloacetate carboxy lyase adding ITP phosphoenolpyruvate forming, irreversible, encoded by DV46_RS06185.
- FADH2 + Ubiquinone-8 ⇌ FAD + Ubiquinol-8 in the cytoplasm. succinate dehyrdogenase (EC 1.3.99.1), encoded by DV46_RS03695 and DV46_RS03690. MetaNetX MNXR84240.
- Fumarate + Menaquinol 8 → Menaquinone 8 + Succinate in the cytoplasm. fumarate reductase (EC 1.3.99.1), encoded by 992060.3.293_22.peg or 992060.3.294_25.peg. MetaNetX MNXR26704.
- L-malate + Menaquinone 8 → Menaquinol 8 + Oxaloacetate in the cytoplasm. Malate dehydrogenase (menaquinone 8 as acceptor) (EC 1.1.5.4), encoded by 992060.3.182_40.peg. MetaNetX MNXR26688.
- FAD + Succinate ⇌ FADH2 + Fumarate in the cytoplasm. succinate dehydrogenase (EC 1.3.5.2), encoded by (unknown gene and DV46_RS03690 and DV46_RS03695) or WP_000706025.1. MetaNetX MNXR82874.
- 2-Demethylmenaquinol 8 + Fumarate → 2-Demethylmenaquinone 8 + Succinate in the cytoplasm. fumarate reductase (EC 1.3.99.1), encoded by 992060.3.293_22.peg or 992060.3.294_25.peg. MetaNetX MNXR69006.
- Fumarate + Ubiquinol-8 → Ubiquinone-8 + Succinate in the cytoplasm. fumarate reductase (EC 1.3.99.1), no gene assigned.
- Fumarate + H2O ⇌ L-malate in the cytoplasm. Fumarase (EC 4.2.1.2), encoded by 992060.3.1461_36.peg. Rhea 12463; KEGG R01082; MetaNetX MNXR99705.
- L-malate + Ubiquinone-8 → Oxaloacetate + Ubiquinol-8 in the cytoplasm. Malate dehydrogenase (ubiquinone 8 as acceptor) (EC 1.1.5.4), encoded by 992060.3.182_40.peg. MetaNetX MNXR69427.

Genes: DV46_RS05875, 992060.3.293_22.peg, 992060.3.294_25.peg, 992060.3.1461_36.peg, 992060.3.113_7.peg, WP_000061435.1, DV46_RS03185, 992060.3.182_40.peg, DV46_RS06185, 992060.3.112.peg, 992060.3.961_17.peg, 992060.3.962_15.peg, 992060.3.963_14.peg, 992060.3.964_16.peg, DV46_RS03690, DV46_RS03695, WP_000706025.1